Squalene and cholesterol synthesis in Escherichia coli KTE62
Subsystem of AGORA2 Escherichia coli KTE62, a genome-scale metabolic model of Escherichia coli KTE62, version 2.01. It holds 4 reactions and 7 genes.

reaction | equation | compartment | EC | gene rule | PMID
DPMVDc: Diphosphomevalonate Decarboxylase, Cytosol | (R)-5-Diphosphomevalonate + ATP → ADP + CO2 + Isopentenyl diphosphate + phosphate | cytosol | - | WP_000137653.1 | -
IPDDI: Isopentenyl-Diphosphate D-Isomerase | Isopentenyl diphosphate ⇌ Dimethylallyl diphosphate | cytosol | 5.3.3.2 | A1SW_RS05415 or WP_001192798.1 | -
FDPDPL: (2E,6E)-farnesyl-diphosphate diphosphate-lyase(alpha-farnesene-forming) | Farnesyl diphosphate ⇌ alpha-Farnesene + Diphosphate | cytosol | - | A1SW_RS09150 or WP_001331783.1 | -
MEVK1c: Mevalonate Kinase (ATP) Cytosol | ATP + (R)-mevalonate → (R)-5-phosphonatomevalonate(3-) + ADP + H+ | cytosol | - | WP_001219315.1 or WP_000559088.1 | -